KBase model GCF_000010825.1: Pentose and glucuronate interconversions
Organism: Acetobacter pasteurianus IFO 3283-01
3 reactions and 4 genes.
The model file names no subsystems; reactions are grouped by the subsystem or pathway that their identifiers have in BiGG, VMH, KEGG or MetaCyc, so a group may be only a fragment of its pathway.

reaction | equation | compartment | EC | gene rule | PMID
rxn00213_c0: UTP:alpha-D-glucose-1-phosphate uridylyltransferase | UTP + Glucose-1-phosphate ⇌ PPi + UDP-glucose | cytosol | 2.7.7.9 | APA01_RS05645 | -
rxn00196_c0: 2,5-dioxopentanoate:NADP+ 5-oxidoreductase | H2O + NADP + 2,5-Dioxopentanoate → NADPH + 2-Oxoglutarate + 2 H+ | cytosol | 1.2.1.26, 1.2.1.3 | APA01_RS11380 | -
rxn01775_c0: D-Mannonate:NAD+ 5-oxidoreductase | NAD + D-Mannonate ⇌ NADH + H+ + D-Fructuronate | cytosol | 1.1.1.57 | APA01_RS13700 and APA01_RS05200 | -